Cardiolipin Biosynthesis CL(15:1(11Z)/15:1(9Z)/16:1(9Z)/24:1(11Z)) (SMP0011116, PW011974)

Organism: Saccharomyces cerevisiae
Category: Metabolite Pathway / Metabolic

Summary:
The biosynthesis of cardiolipin (CL) begins in the endoplasmic reticulum. Glycerone phosphate interacts with an NADPH resulting in the release of NADP and glycerol 3-phosphate. Glycerol 3-phosphate reacts with glycerol-3-phosphate O-acyltransferase resulting in the release of 1-acyl-sn-glycerol 3-phosphate (lysophosphatidic acid or LysoPA). The resulting compound reacts with an acyl-CoA via lysophosphatidate acyltransferase, resulting in the release of a phosphatidic acid (PA or 1,2-diacyl-sn-glycerol 3-phosphate). Phosphatidic acid is transported to the mitochondrial outer membrane. Once in, it gets transported into the mitochondrial inner membrane. The phosphatidic acid reacts with cytidine triphosphate through a phosphatidate cytidyltransferase resulting in the release of a CDP-diacylglycerol (CDP-DG). The resulting compound reacts with a glycerol 3-phosphate through a CDP-diacylglycerol-glycerol-3-phosphate 3-phosphatidyltransferase resulting in the release of cytidine monophosphate and phosphatidylglycerophosphate (PGP). PGP reacts with phosphatidylglycerophosphatase GEP4 resulting in the release of phosphatidylglycerol (PG). PG reacts with a CDP-DG through a cardiolipin synthase resulting in the release of CL and cytidine monophosphate. Cardiolipin remodelling begins with the removal of an acyl chain to form 1-monolysocardiolipin (1-MLCL) via the lipase Cld1p. This is followed by the enzyme Taz1p transferring an acyl chain from a phospholipid (e.g. phosphatidylcholine) to reform cardiolipin.

Reactions and transport:
1. Hydrogen Ion + Glycerone phosphate + NADPH => NADP + Glycerol 3-phosphate
2. (2E)-Hexadecenoyl-CoA + Glycerol 3-phosphate => Coenzyme A + 1-palmitoylglycerol 3-phosphate; enzyme: Glycerol-3-phosphate O-acyltransferase (GPT2, SCT1)
3. Palmityl-CoA + 1-palmitoylglycerol 3-phosphate => Coenzyme A + PA(15:1(11Z)/15:1(9Z)); enzyme: oleoyl-CoA: lysophosphatidate acyltransferase (LOA1, ALE1, TGL4, SLC1, TGL5)
4. Transport: PA(15:1(11Z)/15:1(9Z)) [Endoplasmic Reticulum] => PA(15:1(11Z)/15:1(9Z)) [Mitochondrial Outer Membrane]; transporter: ERMES COMPLEX (MMM1, MDM12, MDM10, MDM34)
5. Transport: PA(15:1(11Z)/15:1(9Z)) [Mitochondrial Outer Membrane] => PA(15:1(11Z)/15:1(9Z)) [Inner Membrane]; transporter: Ups1/Mdm35p heterodimer (UPS1, MDM35)
6. Cytidine triphosphate + PA(15:1(11Z)/15:1(9Z)) + Hydrogen Ion => CDP-DG(15:1(11Z)/15:1(9Z)) + Pyrophosphate; enzyme: Phosphatidate cytidylyltransferase (CDS1, TAM41); EC 2.7.7.41
7. CDP-DG(15:1(11Z)/15:1(9Z)) + Glycerol 3-phosphate => Cytidine monophosphate + Hydrogen Ion + PGP(15:1(11Z)/15:1(9Z)); enzyme: CDP-diacylglycerol--glycerol-3-phosphate 3-phosphatidyltransferase (PGS1); EC 2.7.8.5
8. Water + PGP(15:1(11Z)/15:1(9Z)) => PG(15:1(11Z)/15:1(9Z)) + Phosphate; enzyme: Phosphatidylglycerophosphatase GEP4, mitochondrial (GEP4); EC 3.1.3.27
9. PG(15:1(11Z)/15:1(9Z)) + CDP-DG(16:1(9Z)/24:1(11Z)) => Cytidine monophosphate + CL(15:1(11Z)/15:1(9Z)/16:1(9Z)/24:1(11Z)) + Hydrogen Ion; enzyme: Cardiolipin synthase (CMP-forming) (CRD1); EC 2.7.8.41
10. CL(15:1(11Z)/15:1(9Z)/16:1(9Z)/24:1(11Z)) => CL(15:1(11Z)/15:1(9Z)/16:1(9Z)/24:1(11Z)) (the change is not specified)
11. CL(15:1(11Z)/15:1(9Z)/16:1(9Z)/24:1(11Z)) => 1-MLCL(0:0/16:0/16:0/16:0); enzyme: lipase Cldp1 (CENPK1137D_3078)
12. 1-MLCL(0:0/16:0/16:0/16:0) => 2-MLCL(16:0/16:0/16:0/0:0)
13. 2-MLCL(16:0/16:0/16:0/0:0) => 2-MLCL(16:0/16:0/16:0/0:0) (the change is not specified)
14. 2-MLCL(16:0/16:0/16:0/0:0) => CL(15:1(11Z)/15:1(9Z)/16:1(9Z)/24:1(11Z)); enzyme: transacylase Taz1p (CENPK1137D_1833)

Proteins:
Glycerol-3-phosphate O-acyltransferase 2 (GPT2, P36148); Glycerol-3-phosphate O-acyltransferase 1 (SCT1, P32784); acyl-CoA:lyso-phospholipid acyltransferase (ALE1, Q08548); Probable 1-acyl-sn-glycerol-3-phosphate acyltransferase (SLC1, P33333); Lipase 4 (TGL4, P36165); Lysophosphatidic acid:oleoyl-CoA acyltransferase 1 (LOA1, Q06508); Lipase 5 (TGL5, Q12043); CDP-diacylglycerol--glycerol-3-phosphate 3-phosphatidyltransferase (PGS1, P25578); Phosphatidate cytidylyltransferase, mitochondrial (TAM41, P53230); Phosphatidylglycerophosphatase GEP4, mitochondrial (GEP4, P38812); Protein UPS1, mitochondrial (UPS1, Q05776); Mitochondrial distribution and morphology protein 34 (MDM34, P53083); Phosphatidate cytidylyltransferase (CDS1, P38221); Mitochondrial distribution and morphology protein 35 (MDM35, O60200); Maintenance of mitochondrial morphology protein 1 (MMM1, P41800); Mitochondrial distribution and morphology protein 10 (MDM10, P18409); Mitochondrial distribution and morphology protein 12 (MDM12, Q92328); Cardiolipin synthase (CMP-forming) (CRD1, Q07560); lipase Cldp1 (CENPK1137D_3078, N1P9W4); transacylase Taz1p (CENPK1137D_1833, N1NWI7)

Metabolites:
(2E)-Hexadecenoyl-CoA; 1-MLCL(0:0/16:0/16:0/16:0); 1-palmitoylglycerol 3-phosphate; 2-MLCL(16:0/16:0/16:0/0:0); CDP-DG(15:1(11Z)/15:1(9Z)); CDP-DG(16:1(9Z)/24:1(11Z)); CL(15:1(11Z)/15:1(9Z)/16:1(9Z)/24:1(11Z)); Coenzyme A; Cytidine monophosphate; Cytidine triphosphate; Glycerol 3-phosphate; Glycerone phosphate; Hydrogen Ion; NADP; NADPH; PA(15:1(11Z)/15:1(9Z)); PG(15:1(11Z)/15:1(9Z)); PGP(15:1(11Z)/15:1(9Z)); Palmityl-CoA; Phosphate; Pyrophosphate; Water

References:
PMID 8196651, PMID 7961476, PMID 15210723, PMID 7476212, PMID 8789261, PMID 9169874, PMID 11544256, PMID 8196765, PMID 24374639, PMID 7608137, PMID 1332308, PMID 8972579, PMID 8203164